Universal-model-MNXref-all (YunliEricHsieh/IMIC): Reactions with no subsystem (part 157 of 226)
Organism: an organism or community that the file does not name
64337 reactions.

43315. MNXR180845_c
   (9Z)-octadecenoate + 1,2-Diacyl-sn-glycerol (1-octadecanoyl,2-(9Z)-octadecenoyl, 18:0/18:1(9Z)) <-> Triacylglycerol (18:0/18:1(9Z)/18:1(9Z)) + H2O  (cytosol)

43316. MNXR97099_c
   1,2-Diacyl-sn-glycerol (1-octadecanoyl,2-(9Z)-octadecenoyl, 18:0/18:1(9Z)) + ATP <-> 1-octadecanoyl,2-(9Z)-octadecenoyl-sn-glycerol 3-phosphate + ADP  (cytosol)

43317. MNXR180812_c
   1,2-Diacyl-sn-glycerol (1,2-di-(11Z)-octadecenoyl, 18:1(11Z)/18:1(11Z)) + 1-octadecanoyl,2-(9Z)-octadecenoyl-sn-glycerol 3-phosphate <-> Triacylglycerol (18:1(11Z)/18:1(11Z)/18:1(9Z)) + 1-octadecanoyl-sn-glycero-3-phosphate  (cytosol)

43318. MNXR180719_c
   (9Z)-octadecenoyl-CoA + 1,2-Diacyl-sn-glycerol (1,2-di-(11Z)-octadecenoyl, 18:1(11Z)/18:1(11Z)) <-> CoA + Triacylglycerol (18:1(11Z)/18:1(11Z)/18:1(9Z))  (cytosol)

43319. MNXR180811_c
   1,2-Diacyl-sn-glycerol (1,2-di-(11Z)-octadecenoyl, 18:1(11Z)/18:1(11Z)) + 1-Hexadecanoyl-2-(9Z-octadecenoyl)-sn-glycero-3-phosphate <-> Triacylglycerol (18:1(11Z)/18:1(11Z)/18:1(9Z)) + 1-hexadecanoyl-sn-glycerol 3-phosphate  (cytosol)

43320. MNXR180813_c
   1,2-Diacyl-sn-glycerol (1,2-di-(11Z)-octadecenoyl, 18:1(11Z)/18:1(11Z)) + 1-(11Z)-octadecenoyl,2-(9Z)-octadecenoyl-sn-glycerol 3-phosphate <-> Triacylglycerol (18:1(11Z)/18:1(11Z)/18:1(9Z)) + 1-octadec-11-enoyl-sn-glycerol 3-phosphate  (cytosol)

43321. MNXR180814_c
   1-octadec-9-enoyl-sn-glycerol 3-phosphate + Triacylglycerol (18:1(11Z)/18:1(11Z)/18:1(9Z)) <-> 1,2-Diacyl-sn-glycerol (1,2-di-(11Z)-octadecenoyl, 18:1(11Z)/18:1(11Z)) + 1,2-di-(9Z)-octadecenoyl-sn-glycerol 3-phosphate  (cytosol)

43322. MNXR104687_c
   1,2-Diacyl-sn-glycerol (1,2-di-(11Z)-octadecenoyl, 18:1(11Z)/18:1(11Z)) + Pinolenic acid (18:3(5Z,9Z,12Z)) <-> Triacylglycerol (18:1(11Z)/18:1(11Z)/18:3(5Z,9Z,12Z)) + H2O  (cytosol)

43323. MNXR95342_c
   1,2-Diacyl-sn-glycerol (1,2-di-(11Z)-octadecenoyl, 18:1(11Z)/18:1(11Z)) + Pinolenyl-coa <-> Triacylglycerol (18:1(11Z)/18:1(11Z)/18:3(5Z,9Z,12Z)) + CoA  (cytosol)

43324. MNXR104688_c
   1,2-Diacyl-sn-glycerol (1,2-di-(11Z)-octadecenoyl, 18:1(11Z)/18:1(11Z)) + Coniferonic acid (18:4(5Z,9Z,12Z,15Z)) <-> Triacylglycerol (18:1(11Z)/18:1(11Z)/18:4(5Z,9Z,12Z,15Z)) + H2O  (cytosol)

43325. MNXR95343_c
   1,2-Diacyl-sn-glycerol (1,2-di-(11Z)-octadecenoyl, 18:1(11Z)/18:1(11Z)) + Coniferonyl-coa <-> Triacylglycerol (18:1(11Z)/18:1(11Z)/18:4(5Z,9Z,12Z,15Z)) + CoA  (cytosol)

43326. MNXR180716_c
   hexadecanoyl-CoA + 1,2-Diacyl-sn-glycerol (1,2-di-(11Z)-octadecenoyl, 18:1(11Z)/18:1(11Z)) <-> CoA + Triacylglycerol (18:1(11Z)/18:1(11Z)/16:0)  (cytosol)

43327. MNXR180807_c
   1,2-Diacyl-sn-glycerol (1,2-di-(11Z)-octadecenoyl, 18:1(11Z)/18:1(11Z)) + 1-(11Z)-octadecenoyl,2-hexadecanoyl-sn-glycerol 3-phosphate <-> Triacylglycerol (18:1(11Z)/18:1(11Z)/16:0) + 1-octadec-11-enoyl-sn-glycerol 3-phosphate  (cytosol)

43328. MNXR180808_c
   1-octadec-9-enoyl-sn-glycerol 3-phosphate + Triacylglycerol (18:1(11Z)/18:1(11Z)/16:0) <-> 1,2-Diacyl-sn-glycerol (1,2-di-(11Z)-octadecenoyl, 18:1(11Z)/18:1(11Z)) + 1-(9Z)-octadecenoyl,2-hexadecanoyl-sn-glycerol 3-phosphate  (cytosol)

43329. MNXR180717_c
   1,2-Diacyl-sn-glycerol (1,2-di-(11Z)-octadecenoyl, 18:1(11Z)/18:1(11Z)) + Octadecanoyl-coa <-> CoA + Triacylglycerol (18:1(11Z)/18:1(11Z)/18:0)  (cytosol)

43330. MNXR180847_c
   1,2-Diacyl-sn-glycerol (1,2-di-(11Z)-octadecenoyl, 18:1(11Z)/18:1(11Z)) + octadecanoate <-> Triacylglycerol (18:1(11Z)/18:1(11Z)/18:0) + H2O  (cytosol)

43331. MNXR180846_c
   hexadecanoate + 1,2-Diacyl-sn-glycerol (1,2-di-(11Z)-octadecenoyl, 18:1(11Z)/18:1(11Z)) <-> Triacylglycerol (18:1(11Z)/18:1(11Z)/16:0) + H2O  (cytosol)

43332. MNXR180849_c
   (9Z)-octadecenoate + 1,2-Diacyl-sn-glycerol (1,2-di-(11Z)-octadecenoyl, 18:1(11Z)/18:1(11Z)) <-> Triacylglycerol (18:1(11Z)/18:1(11Z)/18:1(9Z)) + H2O  (cytosol)

43333. MNXR190563_c
   S-methyl-5'-thioadenosine + Diacylglycerolhomoserine (18:1(11Z)/18:1(11Z)) <-> (S)-S-adenosyl-L-methionine + 1,2-Diacyl-sn-glycerol (1,2-di-(11Z)-octadecenoyl, 18:1(11Z)/18:1(11Z))  (cytosol)

43334. MNXR190555_c
   H(+) + S-methyl-5'-thioadenosine + 1-aminocyclopropane-1-carboxylate <-> (S)-S-adenosyl-L-methionine  (cytosol)

43335. MNXR190559_c
   S-methyl-5'-thioadenosine + Diacylglycerolhomoserine (16:0/18:1(11Z)) <-> (S)-S-adenosyl-L-methionine + 1,2-Diacyl-sn-glycerol (1-hexadecanoyl,2-(11Z)-octadecenoyl, 16:0/18:1(11Z))  (cytosol)

43336. MNXR190561_c
   S-methyl-5'-thioadenosine + Diacylglycerolhomoserine (16:0/18:1(9Z)) <-> (S)-S-adenosyl-L-methionine + 1,2-Diacyl-sn-glycerol (1-hexadecanoyl,2-(9Z)-octadecenoyl, 16:0/18:1(9Z))  (cytosol)

43337. MNXR190567_c
   S-methyl-5'-thioadenosine + Diacylglycerolhomoserine (18:1(9Z)/18:1(11Z)) <-> (S)-S-adenosyl-L-methionine + 1,2-Diacyl-sn-glycerol (1-(9Z)-octadecenoyl,2-(11Z)-octadecenoyl, 18:1(9Z)/18:1(11Z))  (cytosol)

43338. MNXR190569_c
   S-methyl-5'-thioadenosine + Diacylglycerolhomoserine (18:1(9Z)/18:1(9Z)) <-> (S)-S-adenosyl-L-methionine + 1,2-Diacyl-sn-glycerol (1,2-di-(9Z)-octadecenoyl, 18:1(9Z)/18:1(9Z))  (cytosol)

43339. MNXR192465_c
   (S)-S-adenosyl-L-methionine + 5-amino-5-(4-hydroxybenzyl)-6-(D-ribitylimino)-5,6-dihydrouracil <-> H(+) + 5'-deoxyadenosine + 7,8-didemethyl-8-hydroxy-5-deazariboflavin + NH4(+) + L-methionine  (cytosol)

43340. MNXR192383_c
   5'-deoxyadenosine + H2O <-> 5-deoxy-aldehydo-D-ribose + adenine  (cytosol)

43341. MNXR187026_c
   adenine1408 in 16S rRNA + H2O <-> a 28S rRNA containing an apurinic site + adenine  (cytosol)

43342. MNXR174254_c
   a 28S rRNA containing an apurinic site <-> AP site removed from DNA  (cytosol)

43343. MNXR177637_c
   AP site on DNA created by glycosylase in repair process <-> AP site removed from DNA  (cytosol)

43344. MNXR174395_c
   a 28S rRNA containing an apurinic site + hypoxanthine <-> a hypoxanthine in DNA + H2O  (cytosol)

43345. MNXR186081_c
   a hypoxanthine in DNA + H2O <-> DNA-containing-a-Apyrimidinic-Sites + hypoxanthine  (cytosol)

43346. MNXR185283_c
   DNA-deoxycytidine-thymidine-dimer + 2 H2O <-> 2 DNA-containing-a-Apyrimidinic-Sites + 5-amino-4a-methyl-1,2,3,4,4a,4b,7,8,8a,8b-decahydro-1,3,6,8-tetraazabiphenylene-2,4,7-trione  (cytosol)

43347. MNXR186543_c
   a DNA containing a mismatch + H2O <-> thymine + DNA-containing-a-Apyrimidinic-Sites  (cytosol)

43348. MNXR175892_c
   a DNA containing a mismatch + H2O <-> thymine + DNA-containing-abasic-Sites  (cytosol)

43349. MNXR178491_c
   thymine + PD01352 <-> CPLX0-8058  (cytosol)

43350. MNXR192695_c
   FMN-N5-oxide + (Z)-2-methylureidoacrylate <-> H(+) + FMNH2 + thymine + O2  (cytosol)

43351. MNXR192605_c
   acetyl-CoA + FMNH2 + CO2 <-> 2 H(+) + FMN + pyruvate + CoA  (cytosol)

43352. MNXR186759_c
   FMN + O2 + L-glutamate + 3 Acceptor + H2O <-> 8-amino-8-demethylriboflavin 5'-phosphate + CO2 + 2-oxoglutarate + 3 a reduced unknown two electron carrier  (cytosol)

43353. MNXR192463_c
   8-amino-8-demethylriboflavin + phosphate <-> 8-amino-8-demethylriboflavin 5'-phosphate + H2O  (cytosol)

43354. MNXR167393_c
   7-[(3S)-3-amino-3-carboxypropyl]wyosine(37) in tRNA(Phe) + 2-oxoglutarate + O2 <-> 7-(2-hydroxy-3-amino-3-carboxypropyl)wyosine(37) in tRNA(Phe) + CO2 + succinate  (cytosol)

43355. MNXR167904_c
   CO2 + (3S)-3-hydroxy-L-ornithine + succinate <-> 2-oxoglutarate + O2 + L-ornithine  (cytosol)

43356. MNXR168019_c
   L-arginyl-[ribosomal protein uL16] + 2-oxoglutarate + O2 <-> (3R)-3-hydroxy-L-arginyl-[ribosomal protein uL16] + CO2 + succinate  (cytosol)

43357. MNXR168037_c
   1-O-hexadecyl-2-succinyl-sn-glycero-3-phosphocholine + H2O <-> H(+) + succinate + 1-O-hexadecyl-sn-glycero-3-phosphocholine  (cytosol)

43358. MNXR168174_c
   L-lysine + 2-oxoglutarate + O2 <-> CO2 + succinate + (4R)-4-hydroxy-L-lysine  (cytosol)

43359. MNXR168444_c
   CO2 + succinate + a 2-hydroxy-3-methyl fatty acyl-CoA <-> a 3-methyl fatty acyl-CoA + 2-oxoglutarate + O2  (cytosol)

43360. MNXR168446_c
   diphosphate + a 3-methyl fatty acyl-CoA + AMP <-> 3-methyl fatty acid + ATP + CoA  (cytosol)

43361. MNXR168095_c
   [amino-group carrier protein]-C-terminal-N-(1-carboxy-5-oxopentan-1-yl)-L-glutamine + L-glutamate <-> [amino-group carrier protein]-C-terminal-gamma-(L-lysyl)-L-glutamate + 2-oxoglutarate  (cytosol)

43362. MNXR169266_c
   [amino-group carrier protein]-C-terminal-L-glutamate + L-lysine <-> [amino-group carrier protein]-C-terminal-gamma-(L-lysyl)-L-glutamate + H2O  (cytosol)

43363. MNXR168445_c
   CO2 + succinate + 2-hydroxy-3-methylhexadecanoyl-CoA <-> 3-methylhexadecanoyl-CoA + 2-oxoglutarate + O2  (cytosol)

43364. MNXR168741_c
   [ribosomal protein S23]-L-proline + 2-oxoglutarate + O2 <-> [ribosomal protein S23]-trans-3-hydroxy-L-proline + CO2 + succinate  (cytosol)

43365. MNXR169067_c
   H(+) + CO2 + 2-ethylhexanal + succinate + sulfate <-> 2-oxoglutarate + O2 + 2-ethylhexyl sulfate  (cytosol)

43366. MNXR169208_c
   L-prolyl-[hypoxia-inducible factor alpha subunit] + 2-oxoglutarate + O2 <-> trans-4-hydroxy-L-prolyl-[hypoxia-inducible factor alpha subunit] + CO2 + succinate  (cytosol)

43367. MNXR169312_c
   L-prolyl-[Skp1 protein] + 2-oxoglutarate + O2 <-> trans-4-hydroxy-L-prolyl-[Skp1 protein] + CO2 + succinate  (cytosol)

43368. MNXR169751_c
   8-methylmenaquinol-6 + fumarate <-> 8-methylmenaquinone-6 + succinate  (cytosol)

43369. MNXR170192_c
   L-histidyl-[ribosomal protein uL15] + 2-oxoglutarate + O2 <-> (3S)-3-hydroxy-L-histidyl-[ribosomal protein uL15] + CO2 + succinate  (cytosol)

43370. MNXR170221_c
   5-methylcytidine(34) in mitochondrial tRNA(Met) + 2 2-oxoglutarate + 2 O2 <-> 5-formylcytidine(34) in mitochondrial tRNA(Met) + 2 CO2 + 2 succinate + H2O  (cytosol)

43371. MNXR170223_c
   [ribosomal protein uS12]-L-proline + 2-oxoglutarate + O2 <-> [ribosomal protein uS12]-(3S)-3-hydroxy-L-proline + CO2 + succinate  (cytosol)

43372. MNXR170224_c
   [ribosomal protein uS12]-(3S)-3,4-dihydroxy-L-proline + CO2 + succinate <-> [ribosomal protein uS12]-(3S)-3-hydroxy-L-proline + 2-oxoglutarate + O2  (cytosol)

43373. MNXR169587_c
   acetoacetyl-CoA + L-glutamate <-> 2-oxoglutarate + (3S)-3-aminobutanoyl-CoA  (cytosol)

43374. MNXR169765_c
   H(+) + NADH + 2-oxoglutarate + (S)-2,3-diaminopropanoate <-> N-[(2S)-2-amino-2-carboxyethyl]-L-glutamate + NAD(+) + H2O  (cytosol)

43375. MNXR169853_c
   O-phospho-L-serine + L-glutamate <-> H(+) + N-[(2S)-2-amino-2-carboxyethyl]-L-glutamate + phosphate  (cytosol)

43376. MNXR157374_c
   H(+) + NADH + acetyl-CoA + 4,7,10-Hexadecatrienoyl Coenzyme A <-> CoA + 2,6,9,12-Octadecatetraenoyl Coenzyme A + NAD(+) + H2O  (cytosol)

43377. MNXR157377_c
   2,6,9,12-Octadecatetraenoyl Coenzyme A <-> 3,6,9,12-Octadecatetraenoyl Coenzyme A  (cytosol)

43378. MNXR157382_c
   3 H(+) + NADH + acetyl-CoA + FADH2 + 3,6,9,12-Octadecatetraenoyl Coenzyme A <-> (5Z,8Z,11Z,14Z)-eicosatetraenoyl-CoA + FAD + CoA + NAD(+) + H2O  (cytosol)

43379. MNXR154295_c
   1,2-Diacyl-sn-glycerol(14:0/20:5(5Z,8Z,11Z,14Z,17Z)) + (5Z,8Z,11Z,14Z)-eicosatetraenoyl-CoA <-> Triacylglycerol (14:0/20:5(5Z,8Z,11Z,14Z,17Z)/20:4(5Z,8Z,11Z,14Z)) + CoA  (cytosol)

43380. MNXR161604_c
   1,2-Diacyl-sn-glycerol(14:0/20:5(5Z,8Z,11Z,14Z,17Z)) + Phosphatidylethanolamine(16:0/20:4(5Z,8Z,11Z,14Z)) <-> Triacylglycerol (14:0/20:5(5Z,8Z,11Z,14Z,17Z)/20:4(5Z,8Z,11Z,14Z)) + 1-hexadecanoyl-sn-glycero-3-phosphoethanolamine  (cytosol)

43381. MNXR161605_c
   1,2-Diacyl-sn-glycerol(14:0/20:5(5Z,8Z,11Z,14Z,17Z)) + Phosphatidylethanolamine(16:1(9Z)/20:4(5Z,8Z,11Z,14Z)) <-> Triacylglycerol (14:0/20:5(5Z,8Z,11Z,14Z,17Z)/20:4(5Z,8Z,11Z,14Z)) + a 1-acyl-sn-glycero-3-phosphoethanolamine (n-C16:1)  (cytosol)

43382. MNXR161606_c
   1,2-Diacyl-sn-glycerol(14:0/20:5(5Z,8Z,11Z,14Z,17Z)) + Phosphatidylethanolamine(18:0/20:4(5Z,8Z,11Z,14Z)) <-> Triacylglycerol (14:0/20:5(5Z,8Z,11Z,14Z,17Z)/20:4(5Z,8Z,11Z,14Z)) + 1-octadecanoyl-sn-glycero-3-phosphoethanolamine  (cytosol)

43383. MNXR161608_c
   1,2-Diacyl-sn-glycerol(14:0/20:5(5Z,8Z,11Z,14Z,17Z)) + Phosphatidylethanolamine(18:1(9Z)/20:4(5Z,8Z,11Z,14Z)) <-> Triacylglycerol (14:0/20:5(5Z,8Z,11Z,14Z,17Z)/20:4(5Z,8Z,11Z,14Z)) + 1-Oleoylglycerophosphoethanolamine (Delta 9)  (cytosol)

43384. MNXR161611_c
   1,2-Diacyl-sn-glycerol(14:0/20:5(5Z,8Z,11Z,14Z,17Z)) + Phosphatidylethanolamine(14:0/20:4(5Z,8Z,11Z,14Z)) <-> Triacylglycerol (14:0/20:5(5Z,8Z,11Z,14Z,17Z)/20:4(5Z,8Z,11Z,14Z)) + 1-tetradecanoyl-sn-glycero-3-phosphoethanolamine  (cytosol)

43385. MNXR162853_c
   1,2-Diacyl-sn-glycerol(14:0/20:5(5Z,8Z,11Z,14Z,17Z)) + (5Z,8Z,11Z,14Z)-eicosatetraenoate <-> Triacylglycerol (14:0/20:5(5Z,8Z,11Z,14Z,17Z)/20:4(5Z,8Z,11Z,14Z)) + H2O  (cytosol)

43386. MNXR161339_c
   1,2-Diacyl-sn-glycerol(16:1(9Z)/20:5(5Z,8Z,11Z,14Z,17Z)) + Phosphatidylethanolamine(14:0/18:1(9Z)) <-> Triacylglycerol (16:1(9Z)/20:5(5Z,8Z,11Z,14Z,17Z)/18:1(9Z)) + 1-tetradecanoyl-sn-glycero-3-phosphoethanolamine  (cytosol)

43387. MNXR161332_c
   1,2-Diacyl-sn-glycerol(16:1(9Z)/20:5(5Z,8Z,11Z,14Z,17Z)) + Phosphatidylethanolamine(16:0/18:1(9Z)) <-> Triacylglycerol (16:1(9Z)/20:5(5Z,8Z,11Z,14Z,17Z)/18:1(9Z)) + 1-hexadecanoyl-sn-glycero-3-phosphoethanolamine  (cytosol)

43388. MNXR161333_c
   1,2-Diacyl-sn-glycerol(16:1(9Z)/20:5(5Z,8Z,11Z,14Z,17Z)) + Phosphatidylethanolamine(16:1(9Z)/18:1(9Z)) <-> Triacylglycerol (16:1(9Z)/20:5(5Z,8Z,11Z,14Z,17Z)/18:1(9Z)) + a 1-acyl-sn-glycero-3-phosphoethanolamine (n-C16:1)  (cytosol)

43389. MNXR161335_c
   1,2-Diacyl-sn-glycerol(16:1(9Z)/20:5(5Z,8Z,11Z,14Z,17Z)) + Phosphatidylethanolamine(18:1(9Z)/18:1(9Z)) <-> Triacylglycerol (16:1(9Z)/20:5(5Z,8Z,11Z,14Z,17Z)/18:1(9Z)) + 1-Oleoylglycerophosphoethanolamine (Delta 9)  (cytosol)

43390. MNXR162833_c
   1,2-Diacyl-sn-glycerol(16:1(9Z)/20:5(5Z,8Z,11Z,14Z,17Z)) + (9Z)-octadecenoate <-> Triacylglycerol (16:1(9Z)/20:5(5Z,8Z,11Z,14Z,17Z)/18:1(9Z)) + H2O  (cytosol)

43391. MNXR161001_c
   Phosphatidylethanolamine(18:1(9Z)/18:3(6Z,9Z,12Z)) + H2O <-> (6Z,9Z,12Z)-octadecatrienoate + 1-Oleoylglycerophosphoethanolamine (Delta 9)  (cytosol)

43392. MNXR160841_c
   1-(5Z,8Z,11Z,14Z,17Z)-Eicosapentaenoyl-sn-glycerol-3-phosphate + (6Z,9Z,12Z)-octadecatrienoate <-> 1-5,8,11,14,17-eicosapentaenoyl-2-6,9,12-octadecatrienoyl-sn-glycerol-3-phosphate + H2O  (cytosol)

43393. MNXR155594_c
   1,2-Diacyl-sn-glycerol(20:5(5Z,8Z,11Z,14Z,17Z)/18:3(6Z,9Z,12Z)) + ATP <-> 1-5,8,11,14,17-eicosapentaenoyl-2-6,9,12-octadecatrienoyl-sn-glycerol-3-phosphate + ADP  (cytosol)

43394. MNXR160242_c
   1,2-Diacyl-sn-glycerol(20:5(5Z,8Z,11Z,14Z,17Z)/18:3(6Z,9Z,12Z)) + phosphate <-> 1-5,8,11,14,17-eicosapentaenoyl-2-6,9,12-octadecatrienoyl-sn-glycerol-3-phosphate + H2O  (cytosol)

43395. MNXR160970_c
   Phosphatidylethanolamine(16:1(9Z)/18:3(6Z,9Z,12Z)) + H2O <-> (6Z,9Z,12Z)-octadecatrienoate + a 1-acyl-sn-glycero-3-phosphoethanolamine (n-C16:1)  (cytosol)

43396. MNXR161012_c
   Phosphatidylethanolamine(16:0/18:3(6Z,9Z,12Z)) + H2O <-> 1-hexadecanoyl-sn-glycero-3-phosphoethanolamine + (6Z,9Z,12Z)-octadecatrienoate  (cytosol)

43397. MNXR159417_c
   Phosphatidylethanolamine(16:0/22:6(4Z,7Z,10Z,13Z,16Z,19Z)) + CoA <-> (4Z,7Z,10Z,13Z,16Z,19Z)-docosahexaenoyl-CoA + 1-hexadecanoyl-sn-glycero-3-phosphoethanolamine  (cytosol)

43398. MNXR154362_c
   (2E,4Z,7Z,10Z,13Z,16Z,19Z)-docosaheptaenoyl-CoA + FADH2 <-> (4Z,7Z,10Z,13Z,16Z,19Z)-docosahexaenoyl-CoA + FAD  (cytosol)

43399. MNXR154457_c
   1-4,7,10,13,16,19-Docosahexaenoyl-sn-glycerol-3-phosphate + (4Z,7Z,10Z,13Z,16Z,19Z)-docosahexaenoyl-CoA <-> 1-4,7,10,13,16,19-docosahexaenoyl-2-4,7,10,13,16,19-docosahexaenoyl-sn-glycerol-3-phosphate + CoA  (cytosol)

43400. MNXR155581_c
   1,2-Diacyl-sn-glycerol(22:6(4Z,7Z,10Z,13Z,16Z,19Z)/22:6(4Z,7Z,10Z,13Z,16Z,19Z)) + ATP <-> 1-4,7,10,13,16,19-docosahexaenoyl-2-4,7,10,13,16,19-docosahexaenoyl-sn-glycerol-3-phosphate + ADP  (cytosol)

43401. MNXR160229_c
   1,2-Diacyl-sn-glycerol(22:6(4Z,7Z,10Z,13Z,16Z,19Z)/22:6(4Z,7Z,10Z,13Z,16Z,19Z)) + phosphate <-> 1-4,7,10,13,16,19-docosahexaenoyl-2-4,7,10,13,16,19-docosahexaenoyl-sn-glycerol-3-phosphate + H2O  (cytosol)

43402. MNXR162094_c
   1-4,7,10,13,16,19-docosahexaenoyl-2-4,7,10,13,16,19-docosahexaenoyl-sn-glycerol-3-phosphate + choline <-> Phosphatidylcholine(22:6(4Z,7Z,10Z,13Z,16Z,19Z)/22:6(4Z,7Z,10Z,13Z,16Z,19Z)) + H2O  (cytosol)

43403. MNXR162182_c
   1-4,7,10,13,16,19-docosahexaenoyl-2-4,7,10,13,16,19-docosahexaenoyl-sn-glycerol-3-phosphate + ethanolamine <-> Phosphatidylethanolamine(22:6(4Z,7Z,10Z,13Z,16Z,19Z)/22:6(4Z,7Z,10Z,13Z,16Z,19Z)) + H2O  (cytosol)

43404. MNXR154464_c
   1-(5Z,8Z,11Z,14Z,17Z)-Eicosapentaenoyl-sn-glycerol-3-phosphate + (4Z,7Z,10Z,13Z,16Z,19Z)-docosahexaenoyl-CoA <-> 1-5,8,11,14,17-eicosapentaenoyl-2-4,7,10,13,16,19-docosahexaenoyl-sn-glycerol-3-phosphate + CoA  (cytosol)

43405. MNXR155592_c
   1,2-Diacyl-sn-glycerol(20:5(5Z,8Z,11Z,14Z,17Z)/22:6(4Z,7Z,10Z,13Z,16Z,19Z)) + ATP <-> 1-5,8,11,14,17-eicosapentaenoyl-2-4,7,10,13,16,19-docosahexaenoyl-sn-glycerol-3-phosphate + ADP  (cytosol)

43406. MNXR160240_c
   1,2-Diacyl-sn-glycerol(20:5(5Z,8Z,11Z,14Z,17Z)/22:6(4Z,7Z,10Z,13Z,16Z,19Z)) + phosphate <-> 1-5,8,11,14,17-eicosapentaenoyl-2-4,7,10,13,16,19-docosahexaenoyl-sn-glycerol-3-phosphate + H2O  (cytosol)

43407. MNXR160839_c
   1-(5Z,8Z,11Z,14Z,17Z)-Eicosapentaenoyl-sn-glycerol-3-phosphate + (4Z,7Z,10Z,13Z,16Z,19Z)-docosahexaenoate <-> 1-5,8,11,14,17-eicosapentaenoyl-2-4,7,10,13,16,19-docosahexaenoyl-sn-glycerol-3-phosphate + H2O  (cytosol)

43408. MNXR162105_c
   1-5,8,11,14,17-eicosapentaenoyl-2-4,7,10,13,16,19-docosahexaenoyl-sn-glycerol-3-phosphate + choline <-> Phosphatidylcholine(20:5(5Z,8Z,11Z,14Z,17Z)/22:6(4Z,7Z,10Z,13Z,16Z,19Z)) + H2O  (cytosol)

43409. MNXR162193_c
   1-5,8,11,14,17-eicosapentaenoyl-2-4,7,10,13,16,19-docosahexaenoyl-sn-glycerol-3-phosphate + ethanolamine <-> Phosphatidylethanolamine(20:5(5Z,8Z,11Z,14Z,17Z)/22:6(4Z,7Z,10Z,13Z,16Z,19Z)) + H2O  (cytosol)

43410. MNXR154471_c
   1-9-hexadecenoyl-2-4,7,10,13,16,19-docosahexaenoyl-sn-glycerol-3-phosphate + CoA <-> (4Z,7Z,10Z,13Z,16Z,19Z)-docosahexaenoyl-CoA + 1-hexadec-9-enoyl-sn-glycerol 3-phosphate  (cytosol)

43411. MNXR157393_c
   (4Z,7Z,10Z,13Z,16Z,19Z)-docosahexaenoyl-CoA + FAD <-> 2 H(+) + FADH2 + 2,4,7,10,13,16,19-Docosaheptenoyl Coenzyme A  (cytosol)

43412. MNXR157498_c
   1-4,7,10,13,16,19-Docosahexaenoyl-sn-glycerol-3-phosphate + CoA <-> (4Z,7Z,10Z,13Z,16Z,19Z)-docosahexaenoyl-CoA + sn-glycerol 3-phosphate  (cytosol)

43413. MNXR159427_c
   Phosphatidylethanolamine(18:0/22:6(4Z,7Z,10Z,13Z,16Z,19Z)) + CoA <-> (4Z,7Z,10Z,13Z,16Z,19Z)-docosahexaenoyl-CoA + 1-octadecanoyl-sn-glycero-3-phosphoethanolamine  (cytosol)

43414. MNXR167236_c
   H(+) + (4Z,7Z,10Z,13Z,16Z,19Z)-docosahexaenoyl-CoA + malonyl-CoA <-> CO2 + CoA + 3-oxo-(6Z,9Z,12Z,15Z,18Z,21Z)-tetracosahexaenoyl-CoA  (cytosol)

43415. MNXR189195_c
   5 H(+) + NADH + 3-oxo-(6Z,9Z,12Z,15Z,18Z,21Z)-tetracosahexaenoyl-CoA <-> (3R,6Z,9Z,12Z,15Z,18Z,21Z)-3-Hydroxytetracosahexaenoyl-CoA + NAD(+)  (cytosol)

43416. MNXR157378_c
   H(+) + NADH + acetyl-CoA + hexadeca-4,7,10,13-tetraene-1-oyl-CoA <-> CoA + 2,6,9,12,15-Octadecapentenoyl Coenzyme A + NAD(+) + H2O  (cytosol)

43417. MNXR157379_c
   2,6,9,12,15-Octadecapentenoyl Coenzyme A <-> 3,6,9,12,15-Octadecapentenoyl Coenzyme A  (cytosol)

43418. MNXR157384_c
   H(+) + NADH + acetyl-CoA + 3,6,9,12-Octadecatetraenoyl Coenzyme A <-> CoA + 2,5,8,11,14-Eicosapentaenoyl Coenzyme A + NAD(+) + H2O  (cytosol)

43419. MNXR157383_c
   (5Z,8Z,11Z,14Z)-eicosatetraenoyl-CoA + O2 <-> H2O2 + 2,5,8,11,14-Eicosapentaenoyl Coenzyme A  (cytosol)

43420. MNXR157386_c
   H(+) + NADH + (11Z)-eicosenoyl-CoA + acetyl-CoA + H2O2 <-> (13Z)-docosenoyl-CoA + CoA + O2 + NAD(+) + H2O  (cytosol)

43421. MNXR111759_c
   (13Z)-docosenoyl-CoA + H2O <-> H(+) + (13Z)-docosenoate + CoA  (cytosol)

43422. MNXR103845_c
   H(+) + (13Z)-docosenoate + CoA <-> Cis-13-docosenoyl-CoA + H2O  (cytosol)

43423. MNXR158310_c
   (13Z)-docosenoate + ATP + CoA <-> diphosphate + Cis-13-docosenoyl-CoA + AMP  (cytosol)

43424. MNXR158676_c
   acetyl-CoA + Cis-13-docosenoyl-CoA <-> 3-oxo-cis-15-tetracosaenoyl-CoA + CoA  (cytosol)

43425. MNXR158677_c
   Cis-13-docosenoyl-CoA + O2 <-> Trans,cis-2,13-docosadienoyl-CoA + H2O2  (cytosol)

43426. MNXR171038_c
   H(+) + (13Z)-docosenoate + glycerol <-> 1-(13Z-docosenoyl)-glycerol + H2O  (cytosol)

43427. MNXR171916_c
   (13Z)-docosenoate + NH4(+) <-> (13Z)-docosenamide + H2O  (cytosol)

43428. MNXR181810_c
   (13Z)-docosenoate + NADPH <-> docosanal + NADP(+) + H2O  (cytosol)

43429. MNXR181723_c
   docosanal + NADP(+) + H2O <-> (4Z,7Z,10Z,13Z,16Z,19Z)-docosahexaenoate + NADPH  (cytosol)

43430. MNXR158803_c
   cholesteryl (4Z,7Z,10Z,13Z,16Z,19Z)-docosahexaenoate + H2O <-> H(+) + (4Z,7Z,10Z,13Z,16Z,19Z)-docosahexaenoate + cholesterol  (cytosol)

43431. MNXR160968_c
   Phosphatidylethanolamine(16:1(9Z)/22:6(4Z,7Z,10Z,13Z,16Z,19Z)) + H2O <-> a 1-acyl-sn-glycero-3-phosphoethanolamine (n-C16:1) + (4Z,7Z,10Z,13Z,16Z,19Z)-docosahexaenoate  (cytosol)

43432. MNXR160969_c
   Phosphatidylethanolamine(16:1(9Z)/20:5(5Z,8Z,11Z,14Z,17Z)) + H2O <-> a 1-acyl-sn-glycero-3-phosphoethanolamine (n-C16:1) + (5Z,8Z,11Z,14Z,17Z)-eicosapentaenoate  (cytosol)

43433. MNXR160972_c
   Phosphatidylethanolamine(16:1(9Z)/14:0) + H2O <-> tetradecanoate + a 1-acyl-sn-glycero-3-phosphoethanolamine (n-C16:1)  (cytosol)

43434. MNXR155539_c
   1,2-Diacyl-sn-glycerol(18:1(9Z)/14:0) + H2O <-> 1-monoacylglycerol (18:1(9Z)) + tetradecanoate  (cytosol)

43435. MNXR155540_c
   (9Z)-octadecenoate + 1-monoacylglycerol (18:1(9Z)) <-> 1,2-Diacyl-sn-glycerol (dioctadec-9-enoyl, n-C18 1) + H2O  (cytosol)

43436. MNXR156261_c
   Phosphatidylethanolamine(18:1(9Z)/18:1(9Z)) + CMP <-> CDP-ethanolamine + 1,2-Diacyl-sn-glycerol (dioctadec-9-enoyl, n-C18 1)  (cytosol)

43437. MNXR156244_c
   1,2-Diacyl-sn-glycerol(14:0/22:6(4Z,7Z,10Z,13Z,16Z,19Z)) + CDP-ethanolamine <-> Phosphatidylethanolamine(14:0/22:6(4Z,7Z,10Z,13Z,16Z,19Z)) + CMP  (cytosol)

43438. MNXR162226_c
   1-tetradecanoyl-2-4,7,10,13,16,19-docosahexaenoyl-sn-glycerol-3-phosphate + ethanolamine <-> Phosphatidylethanolamine(14:0/22:6(4Z,7Z,10Z,13Z,16Z,19Z)) + H2O  (cytosol)

43439. MNXR156245_c
   1,2-Diacyl-sn-glycerol(14:0/20:5(5Z,8Z,11Z,14Z,17Z)) + CDP-ethanolamine <-> Phosphatidylethanolamine(14:0/20:5(5Z,8Z,11Z,14Z,17Z)) + CMP  (cytosol)

43440. MNXR161483_c
   1,2-Diacyl-sn-glycerol(16:1(9Z)/16:0) + Phosphatidylethanolamine(14:0/20:5(5Z,8Z,11Z,14Z,17Z)) <-> Triacylglycerol (16:1(9Z)/16:0/20:5(5Z,8Z,11Z,14Z,17Z)) + 1-tetradecanoyl-sn-glycero-3-phosphoethanolamine  (cytosol)

43441. MNXR161476_c
   1,2-Diacyl-sn-glycerol(16:1(9Z)/16:0) + Phosphatidylethanolamine(16:0/20:5(5Z,8Z,11Z,14Z,17Z)) <-> Triacylglycerol (16:1(9Z)/16:0/20:5(5Z,8Z,11Z,14Z,17Z)) + 1-hexadecanoyl-sn-glycero-3-phosphoethanolamine  (cytosol)

43442. MNXR161477_c
   1,2-Diacyl-sn-glycerol(16:1(9Z)/16:0) + Phosphatidylethanolamine(16:1(9Z)/20:5(5Z,8Z,11Z,14Z,17Z)) <-> Triacylglycerol (16:1(9Z)/16:0/20:5(5Z,8Z,11Z,14Z,17Z)) + a 1-acyl-sn-glycero-3-phosphoethanolamine (n-C16:1)  (cytosol)

43443. MNXR161478_c
   1,2-Diacyl-sn-glycerol(16:1(9Z)/16:0) + Phosphatidylethanolamine(18:0/20:5(5Z,8Z,11Z,14Z,17Z)) <-> Triacylglycerol (16:1(9Z)/16:0/20:5(5Z,8Z,11Z,14Z,17Z)) + 1-octadecanoyl-sn-glycero-3-phosphoethanolamine  (cytosol)

43444. MNXR161479_c
   1,2-Diacyl-sn-glycerol(16:1(9Z)/16:0) + Phosphatidylethanolamine(18:1(9Z)/20:5(5Z,8Z,11Z,14Z,17Z)) <-> Triacylglycerol (16:1(9Z)/16:0/20:5(5Z,8Z,11Z,14Z,17Z)) + 1-Oleoylglycerophosphoethanolamine (Delta 9)  (cytosol)

43445. MNXR162844_c
   1,2-Diacyl-sn-glycerol(16:1(9Z)/16:0) + (5Z,8Z,11Z,14Z,17Z)-eicosapentaenoate <-> Triacylglycerol (16:1(9Z)/16:0/20:5(5Z,8Z,11Z,14Z,17Z)) + H2O  (cytosol)

43446. MNXR161002_c
   Phosphatidylethanolamine(18:1(9Z)/16:1(9Z)) + H2O <-> (9Z)-hexadecenoate + 1-Oleoylglycerophosphoethanolamine (Delta 9)  (cytosol)

43447. MNXR159522_c
   1-acylglycerol (16:1(9Z)) + H2O <-> (9Z)-hexadecenoate + glycerol  (cytosol)

43448. MNXR159654_c
   1,2-Diacyl-3-O-galactosyl-sn-glycerol(18:0/16:1(9Z)) + 2 H2O <-> Galactosylglycerol + (9Z)-hexadecenoate + octadecanoate  (cytosol)

43449. MNXR189626_c
   Galactosylglycerol + H2O <-> alpha-D-galactose + glycerol  (cytosol)

43450. MNXR173184_c
   alpha-D-mannopyranose + alpha-D-galactose <-> Epimelibiose + H2O  (cytosol)

43451. MNXR153448_c
   D-mannose + D-galactose <-> Epimelibiose + H2O  (cytosol)

43452. MNXR173342_c
   Ceramide + alpha-D-galactose <-> Cerebroside + H2O  (cytosol)

43453. MNXR173363_c
   alpha-D-Gal-(1->4)-beta-D-Gal-(1<->1')-Cer(d18:1(4E)) + H2O <-> beta-D-galactose + Cerebroside  (cytosol)

43454. MNXR173153_c
   beta-D-galactose + NADP(+) <-> H(+) + D-galactono-1,4-lactone + NADPH  (cytosol)

43455. MNXR191219_c
   D-galactose + NADP(+) <-> H(+) + D-galactono-1,4-lactone + NADPH  (cytosol)

43456. MNXR191220_c
   alpha-D-galactose + NADP(+) <-> H(+) + D-galactono-1,4-lactone + NADPH  (cytosol)

43457. MNXR192073_c
   H(+) + NADH + D-galactono-1,4-lactone <-> D-galactose + NAD(+)  (cytosol)

43458. MNXR148514_c
   D-galactose + Galactosylceramide <-> Galabiosylceramide + H2O  (cytosol)

43459. MNXR148507_c
   UDP + Galabiosylceramide <-> Galactosylceramide + UDP-D-galactose  (cytosol)

43460. MNXR147352_c
   UDP + Galactosylceramide <-> N-Acylsphingosine + UDP-D-galactose  (cytosol)

43461. MNXR110107_c
   N-Acylsphingosine + nLc4 <-> alpha-Neup5Gc-(2->3)-beta-D-Galp-(1->4)-beta-D-GlcpNAc-(1->3)-beta-D-Galp-(1->4)-beta-D-Glcp-(1<->1')-Cer + H2O  (cytosol)

43462. MNXR183144_c
   Ceramide + nLc4 <-> alpha-Neup5Gc-(2->3)-beta-D-Galp-(1->4)-beta-D-GlcpNAc-(1->3)-beta-D-Galp-(1->4)-beta-D-Glcp-(1<->1')-Cer + H2O  (cytosol)

43463. MNXR147353_c
   N-Acylsphingosine + Sugar <-> Glycosyl-N-acylsphingosine + H2O  (cytosol)

43464. MNXR148557_c
   N-Acylsphingosine + Oligoglycosylglucose <-> Oligoglycosylglucosylceramide + H2O  (cytosol)

43465. MNXR152265_c
   UDP + Glucosylceramide <-> N-Acylsphingosine + UDP-D-glucose  (cytosol)

43466. MNXR191227_c
   CMP + an N-acylsphing-4-enine 1-phosphoethanolamine <-> CDP-ethanolamine + N-Acylsphingosine  (cytosol)

43467. MNXR156246_c
   1,2-Diacyl-sn-glycerol(14:0/18:3(6Z,9Z,12Z)) + CDP-ethanolamine <-> Phosphatidylethanolamine(14:0/18:3(6Z,9Z,12Z)) + CMP  (cytosol)

43468. MNXR161371_c
   Phosphatidylethanolamine(14:0/18:3(6Z,9Z,12Z)) + 1,2-Diacyl-sn-glycerol (dihexadec-9-enoyl, n-C16:1) <-> Triacylglycerol (16:1(9Z)/16:1(9Z)/18:3(6Z,9Z,12Z)) + 1-tetradecanoyl-sn-glycero-3-phosphoethanolamine  (cytosol)

43469. MNXR161364_c
   Phosphatidylethanolamine(16:0/18:3(6Z,9Z,12Z)) + 1,2-Diacyl-sn-glycerol (dihexadec-9-enoyl, n-C16:1) <-> Triacylglycerol (16:1(9Z)/16:1(9Z)/18:3(6Z,9Z,12Z)) + 1-hexadecanoyl-sn-glycero-3-phosphoethanolamine  (cytosol)

43470. MNXR161365_c
   Phosphatidylethanolamine(16:1(9Z)/18:3(6Z,9Z,12Z)) + 1,2-Diacyl-sn-glycerol (dihexadec-9-enoyl, n-C16:1) <-> Triacylglycerol (16:1(9Z)/16:1(9Z)/18:3(6Z,9Z,12Z)) + a 1-acyl-sn-glycero-3-phosphoethanolamine (n-C16:1)  (cytosol)

43471. MNXR161366_c
   Phosphatidylethanolamine(18:0/18:3(6Z,9Z,12Z)) + 1,2-Diacyl-sn-glycerol (dihexadec-9-enoyl, n-C16:1) <-> Triacylglycerol (16:1(9Z)/16:1(9Z)/18:3(6Z,9Z,12Z)) + 1-octadecanoyl-sn-glycero-3-phosphoethanolamine  (cytosol)

43472. MNXR161368_c
   Phosphatidylethanolamine(18:1(9Z)/18:3(6Z,9Z,12Z)) + 1,2-Diacyl-sn-glycerol (dihexadec-9-enoyl, n-C16:1) <-> Triacylglycerol (16:1(9Z)/16:1(9Z)/18:3(6Z,9Z,12Z)) + 1-Oleoylglycerophosphoethanolamine (Delta 9)  (cytosol)

43473. MNXR162835_c
   Triacylglycerol (16:1(9Z)/16:1(9Z)/18:3(6Z,9Z,12Z)) + H2O <-> 1,2-Diacyl-sn-glycerol (dihexadec-9-enoyl, n-C16:1) + (6Z,9Z,12Z)-octadecatrienoate  (cytosol)

43474. MNXR161380_c
   Phosphatidylethanolamine(16:0/16:1(9Z)) + 1,2-Diacyl-sn-glycerol (dihexadec-9-enoyl, n-C16:1) <-> Triacylglycerol (16:1(9Z)/16:1(9Z)/16:1(9Z)) + 1-hexadecanoyl-sn-glycero-3-phosphoethanolamine  (cytosol)

43475. MNXR161381_c
   Triacylglycerol (16:1(9Z)/16:1(9Z)/16:1(9Z)) + a 1-acyl-sn-glycero-3-phosphoethanolamine (n-C16:1) <-> 1,2-Diacyl-sn-glycerol (dihexadec-9-enoyl, n-C16:1) + Phosphatidylethanolamine (dihexadec-9enoyl, n-C16:1)  (cytosol)

43476. MNXR161382_c
   Phosphatidylethanolamine(18:0/16:1(9Z)) + 1,2-Diacyl-sn-glycerol (dihexadec-9-enoyl, n-C16:1) <-> Triacylglycerol (16:1(9Z)/16:1(9Z)/16:1(9Z)) + 1-octadecanoyl-sn-glycero-3-phosphoethanolamine  (cytosol)

43477. MNXR161383_c
   Phosphatidylethanolamine(18:1(9Z)/16:1(9Z)) + 1,2-Diacyl-sn-glycerol (dihexadec-9-enoyl, n-C16:1) <-> Triacylglycerol (16:1(9Z)/16:1(9Z)/16:1(9Z)) + 1-Oleoylglycerophosphoethanolamine (Delta 9)  (cytosol)

43478. MNXR161387_c
   Phosphatidylethanolamine(14:0/16:1(9Z)) + 1,2-Diacyl-sn-glycerol (dihexadec-9-enoyl, n-C16:1) <-> Triacylglycerol (16:1(9Z)/16:1(9Z)/16:1(9Z)) + 1-tetradecanoyl-sn-glycero-3-phosphoethanolamine  (cytosol)

43479. MNXR162836_c
   Triacylglycerol (16:1(9Z)/16:1(9Z)/16:1(9Z)) + H2O <-> (9Z)-hexadecenoate + 1,2-Diacyl-sn-glycerol (dihexadec-9-enoyl, n-C16:1)  (cytosol)

43480. MNXR161013_c
   Phosphatidylethanolamine(16:0/16:1(9Z)) + H2O <-> (9Z)-hexadecenoate + 1-hexadecanoyl-sn-glycero-3-phosphoethanolamine  (cytosol)

43481. MNXR161023_c
   Phosphatidylethanolamine(18:0/16:1(9Z)) + H2O <-> (9Z)-hexadecenoate + 1-octadecanoyl-sn-glycero-3-phosphoethanolamine  (cytosol)

43482. MNXR162841_c
   1,2-Diacyl-sn-glycerol(16:1(9Z)/14:0) + (9Z)-hexadecenoate <-> Triacylglycerol (16:1(9Z)/14:0/16:1(9Z)) + H2O  (cytosol)

43483. MNXR161428_c
   1,2-Diacyl-sn-glycerol(16:1(9Z)/14:0) + Phosphatidylethanolamine(16:0/16:1(9Z)) <-> Triacylglycerol (16:1(9Z)/14:0/16:1(9Z)) + 1-hexadecanoyl-sn-glycero-3-phosphoethanolamine  (cytosol)

43484. MNXR161429_c
   1,2-Diacyl-sn-glycerol(16:1(9Z)/14:0) + Phosphatidylethanolamine (dihexadec-9enoyl, n-C16:1) <-> Triacylglycerol (16:1(9Z)/14:0/16:1(9Z)) + a 1-acyl-sn-glycero-3-phosphoethanolamine (n-C16:1)  (cytosol)

43485. MNXR161430_c
   1,2-Diacyl-sn-glycerol(16:1(9Z)/14:0) + Phosphatidylethanolamine(18:0/16:1(9Z)) <-> Triacylglycerol (16:1(9Z)/14:0/16:1(9Z)) + 1-octadecanoyl-sn-glycero-3-phosphoethanolamine  (cytosol)

43486. MNXR161431_c
   1,2-Diacyl-sn-glycerol(16:1(9Z)/14:0) + Phosphatidylethanolamine(18:1(9Z)/16:1(9Z)) <-> Triacylglycerol (16:1(9Z)/14:0/16:1(9Z)) + 1-Oleoylglycerophosphoethanolamine (Delta 9)  (cytosol)

43487. MNXR161435_c
   1,2-Diacyl-sn-glycerol(16:1(9Z)/14:0) + Phosphatidylethanolamine(14:0/16:1(9Z)) <-> Triacylglycerol (16:1(9Z)/14:0/16:1(9Z)) + 1-tetradecanoyl-sn-glycero-3-phosphoethanolamine  (cytosol)

43488. MNXR161403_c
   Phosphatidylethanolamine(14:0/18:2(9Z,12Z)) + 1,2-Diacyl-sn-glycerol (dihexadec-9-enoyl, n-C16:1) <-> Triacylglycerol (16:1(9Z)/16:1(9Z)/18:2(9Z,12Z)) + 1-tetradecanoyl-sn-glycero-3-phosphoethanolamine  (cytosol)

43489. MNXR161396_c
   Phosphatidylethanolamine(16:0/18:2(9Z,12Z)) + 1,2-Diacyl-sn-glycerol (dihexadec-9-enoyl, n-C16:1) <-> Triacylglycerol (16:1(9Z)/16:1(9Z)/18:2(9Z,12Z)) + 1-hexadecanoyl-sn-glycero-3-phosphoethanolamine  (cytosol)

43490. MNXR161397_c
   Phosphatidylethanolamine(16:1(9Z)/18:2(9Z,12Z)) + 1,2-Diacyl-sn-glycerol (dihexadec-9-enoyl, n-C16:1) <-> Triacylglycerol (16:1(9Z)/16:1(9Z)/18:2(9Z,12Z)) + a 1-acyl-sn-glycero-3-phosphoethanolamine (n-C16:1)  (cytosol)

43491. MNXR161398_c
   Phosphatidylethanolamine(18:0/18:2(9Z,12Z)) + 1,2-Diacyl-sn-glycerol (dihexadec-9-enoyl, n-C16:1) <-> Triacylglycerol (16:1(9Z)/16:1(9Z)/18:2(9Z,12Z)) + 1-octadecanoyl-sn-glycero-3-phosphoethanolamine  (cytosol)

43492. MNXR161400_c
   Phosphatidylethanolamine(18:1(9Z)/18:2(9Z,12Z)) + 1,2-Diacyl-sn-glycerol (dihexadec-9-enoyl, n-C16:1) <-> Triacylglycerol (16:1(9Z)/16:1(9Z)/18:2(9Z,12Z)) + 1-Oleoylglycerophosphoethanolamine (Delta 9)  (cytosol)

43493. MNXR162837_c
   Triacylglycerol (16:1(9Z)/16:1(9Z)/18:2(9Z,12Z)) + H2O <-> (9Z,12Z)-octadecadienoate + 1,2-Diacyl-sn-glycerol (dihexadec-9-enoyl, n-C16:1)  (cytosol)

43494. MNXR162842_c
   1,2-Diacyl-sn-glycerol(16:1(9Z)/14:0) + (9Z,12Z)-octadecadienoate <-> Triacylglycerol (16:1(9Z)/14:0/18:2(9Z,12Z)) + H2O  (cytosol)

43495. MNXR161444_c
   1,2-Diacyl-sn-glycerol(16:1(9Z)/14:0) + Phosphatidylethanolamine(16:0/18:2(9Z,12Z)) <-> Triacylglycerol (16:1(9Z)/14:0/18:2(9Z,12Z)) + 1-hexadecanoyl-sn-glycero-3-phosphoethanolamine  (cytosol)

43496. MNXR161445_c
   1,2-Diacyl-sn-glycerol(16:1(9Z)/14:0) + Phosphatidylethanolamine(16:1(9Z)/18:2(9Z,12Z)) <-> Triacylglycerol (16:1(9Z)/14:0/18:2(9Z,12Z)) + a 1-acyl-sn-glycero-3-phosphoethanolamine (n-C16:1)  (cytosol)

43497. MNXR161446_c
   1,2-Diacyl-sn-glycerol(16:1(9Z)/14:0) + Phosphatidylethanolamine(18:0/18:2(9Z,12Z)) <-> Triacylglycerol (16:1(9Z)/14:0/18:2(9Z,12Z)) + 1-octadecanoyl-sn-glycero-3-phosphoethanolamine  (cytosol)

43498. MNXR161448_c
   1,2-Diacyl-sn-glycerol(16:1(9Z)/14:0) + Phosphatidylethanolamine(18:1(9Z)/18:2(9Z,12Z)) <-> Triacylglycerol (16:1(9Z)/14:0/18:2(9Z,12Z)) + 1-Oleoylglycerophosphoethanolamine (Delta 9)  (cytosol)

43499. MNXR161451_c
   1,2-Diacyl-sn-glycerol(16:1(9Z)/14:0) + Phosphatidylethanolamine(14:0/18:2(9Z,12Z)) <-> Triacylglycerol (16:1(9Z)/14:0/18:2(9Z,12Z)) + 1-tetradecanoyl-sn-glycero-3-phosphoethanolamine  (cytosol)

43500. MNXR161659_c
   1,2-Diacyl-sn-glycerol(14:0/20:5(5Z,8Z,11Z,14Z,17Z)) + Phosphatidylethanolamine(14:0/18:3(6Z,9Z,12Z)) <-> Triacylglycerol (14:0/20:5(5Z,8Z,11Z,14Z,17Z)/18:3(6Z,9Z,12Z)) + 1-tetradecanoyl-sn-glycero-3-phosphoethanolamine  (cytosol)

43501. MNXR154298_c
   1,2-Diacyl-sn-glycerol(14:0/20:5(5Z,8Z,11Z,14Z,17Z)) + (6Z,9Z,12Z)-octadecatrienoyl-CoA <-> Triacylglycerol (14:0/20:5(5Z,8Z,11Z,14Z,17Z)/18:3(6Z,9Z,12Z)) + CoA  (cytosol)

43502. MNXR161652_c
   1,2-Diacyl-sn-glycerol(14:0/20:5(5Z,8Z,11Z,14Z,17Z)) + Phosphatidylethanolamine(16:0/18:3(6Z,9Z,12Z)) <-> Triacylglycerol (14:0/20:5(5Z,8Z,11Z,14Z,17Z)/18:3(6Z,9Z,12Z)) + 1-hexadecanoyl-sn-glycero-3-phosphoethanolamine  (cytosol)

43503. MNXR161653_c
   1,2-Diacyl-sn-glycerol(14:0/20:5(5Z,8Z,11Z,14Z,17Z)) + Phosphatidylethanolamine(16:1(9Z)/18:3(6Z,9Z,12Z)) <-> Triacylglycerol (14:0/20:5(5Z,8Z,11Z,14Z,17Z)/18:3(6Z,9Z,12Z)) + a 1-acyl-sn-glycero-3-phosphoethanolamine (n-C16:1)  (cytosol)

43504. MNXR161654_c
   1,2-Diacyl-sn-glycerol(14:0/20:5(5Z,8Z,11Z,14Z,17Z)) + Phosphatidylethanolamine(18:0/18:3(6Z,9Z,12Z)) <-> Triacylglycerol (14:0/20:5(5Z,8Z,11Z,14Z,17Z)/18:3(6Z,9Z,12Z)) + 1-octadecanoyl-sn-glycero-3-phosphoethanolamine  (cytosol)

43505. MNXR161656_c
   1,2-Diacyl-sn-glycerol(14:0/20:5(5Z,8Z,11Z,14Z,17Z)) + Phosphatidylethanolamine(18:1(9Z)/18:3(6Z,9Z,12Z)) <-> Triacylglycerol (14:0/20:5(5Z,8Z,11Z,14Z,17Z)/18:3(6Z,9Z,12Z)) + 1-Oleoylglycerophosphoethanolamine (Delta 9)  (cytosol)

43506. MNXR162856_c
   1,2-Diacyl-sn-glycerol(14:0/20:5(5Z,8Z,11Z,14Z,17Z)) + (6Z,9Z,12Z)-octadecatrienoate <-> Triacylglycerol (14:0/20:5(5Z,8Z,11Z,14Z,17Z)/18:3(6Z,9Z,12Z)) + H2O  (cytosol)

43507. MNXR161004_c
   Phosphatidylethanolamine(18:1(9Z)/14:0) + H2O <-> tetradecanoate + 1-Oleoylglycerophosphoethanolamine (Delta 9)  (cytosol)

43508. MNXR155550_c
   1,2-Diacyl-sn-glycerol(16:0/14:0) + H2O <-> 1-monoacylglycerol (16:0) + tetradecanoate  (cytosol)

43509. MNXR155553_c
   1,2-Diacyl-sn-glycerol(16:0/18:0) + H2O <-> 1-monoacylglycerol (16:0) + octadecanoate  (cytosol)

43510. MNXR97083_c
   (9Z)-octadecenoate + 1-monoacylglycerol (16:0) <-> 1,2-Diacyl-sn-glycerol (1-hexadecanoyl,2-(11Z)-octadecenoyl, 16:0/18:1(11Z)) + H2O  (cytosol)

43511. MNXR180840_c
   (9Z)-octadecenoate + 1,2-Diacyl-sn-glycerol (1-hexadecanoyl,2-(11Z)-octadecenoyl, 16:0/18:1(11Z)) <-> Triacylglycerol (16:0/18:1(11Z)/18:1(9Z)) + H2O  (cytosol)

43512. MNXR97095_c
   1,2-Diacyl-sn-glycerol (1-hexadecanoyl,2-(11Z)-octadecenoyl, 16:0/18:1(11Z)) + ATP <-> 1-hexadecanoyl,2-(11Z)-octadecenoyl-sn-glycerol 3-phosphate + ADP  (cytosol)

43513. MNXR180791_c
   1,2-Diacyl-sn-glycerol (1-hexadecanoyl,2-(9Z)-octadecenoyl, 16:0/18:1(9Z)) + 1-hexadecanoyl,2-(11Z)-octadecenoyl-sn-glycerol 3-phosphate <-> Triacylglycerol (16:0/18:1(9Z)/18:1(11Z)) + 1-hexadecanoyl-sn-glycerol 3-phosphate  (cytosol)

43514. MNXR180711_c
   1,2-Diacyl-sn-glycerol (1-hexadecanoyl,2-(9Z)-octadecenoyl, 16:0/18:1(9Z)) + (11Z)-octadecenoyl-CoA <-> CoA + Triacylglycerol (16:0/18:1(9Z)/18:1(11Z))  (cytosol)

43515. MNXR180792_c
   1,2-Diacyl-sn-glycerol (1-hexadecanoyl,2-(9Z)-octadecenoyl, 16:0/18:1(9Z)) + 1-(11Z)-octadecenoyl,2-(11Z)-octadecenoyl-sn-glycerol 3-phosphate <-> Triacylglycerol (16:0/18:1(9Z)/18:1(11Z)) + 1-octadec-11-enoyl-sn-glycerol 3-phosphate  (cytosol)

43516. MNXR180793_c
   1-octadec-9-enoyl-sn-glycerol 3-phosphate + Triacylglycerol (16:0/18:1(9Z)/18:1(11Z)) <-> 1,2-Diacyl-sn-glycerol (1-hexadecanoyl,2-(9Z)-octadecenoyl, 16:0/18:1(9Z)) + 1-(9Z)-octadecenoyl,2-(11Z)-octadecenoyl-sn-glycerol 3-phosphate  (cytosol)

43517. MNXR180841_c
   1,2-Diacyl-sn-glycerol (1-hexadecanoyl,2-(9Z)-octadecenoyl, 16:0/18:1(9Z)) + octadecenoate <-> Triacylglycerol (16:0/18:1(9Z)/18:1(11Z)) + H2O  (cytosol)

43518. MNXR190545_c
   hexadecanoyl-CoA + 1,2-Diacyl-sn-glycerol (1-hexadecanoyl,2-(9Z)-octadecenoyl, 16:0/18:1(9Z)) <-> 1,3-dihexadecanoyl-2-(9Z-octadecenoyl)glycerol + CoA  (cytosol)

43519. MNXR97096_c
   1,2-Diacyl-sn-glycerol (1-hexadecanoyl,2-(9Z)-octadecenoyl, 16:0/18:1(9Z)) + ATP <-> 1-hexadecanoyl,2-(9Z)-octadecenoyl-sn-glycerol 3-phosphate + ADP  (cytosol)

43520. MNXR95604_c
   1-hexadecanoyl,2-(9Z)-octadecenoyl-sn-glycerol 3-phosphate + CoA <-> (9Z)-octadecenoyl-coa + 1-hexadecanoyl-sn-glycero-3-phosphate  (cytosol)

43521. MNXR94701_c
   1-Acyl-sn-glycero-3-phosphoethanolamine (18:1(11Z)) + (9Z)-octadecenoyl-coa <-> PE(18:1(11Z)/18:1(9Z)) + CoA  (cytosol)

43522. MNXR95353_c
   1,2-Diacyl-sn-glycerol (1-(9Z)-octadecenoyl,2-(11Z)-octadecenoyl, 18:1(9Z)/18:1(11Z)) + (9Z)-octadecenoyl-coa <-> CoA + TG(18:1(9Z)/18:1(11Z)/18:1(9Z))[iso3]  (cytosol)

43523. MNXR180829_c
   1,2-Diacyl-sn-glycerol (1-(9Z)-octadecenoyl,2-(11Z)-octadecenoyl, 18:1(9Z)/18:1(11Z)) + 1-(11Z)-octadecenoyl,2-(9Z)-octadecenoyl-sn-glycerol 3-phosphate <-> 1-octadec-11-enoyl-sn-glycerol 3-phosphate + TG(18:1(9Z)/18:1(11Z)/18:1(9Z))[iso3]  (cytosol)

43524. MNXR180744_c
   1-(11Z)-octadecenoyl,2-(11Z)-octadecenoyl-sn-glycerol 3-phosphate + CoA <-> (11Z)-octadecenoyl-CoA + 1-octadec-11-enoyl-sn-glycerol 3-phosphate  (cytosol)

43525. MNXR167684_c
   H(+) + (2E,11Z)-octadecadienoyl-CoA + NADPH <-> NADP(+) + (11Z)-octadecenoyl-CoA  (cytosol)